Fatty acid biosynthesis - Rheinheimera sp. F8
KEGG pathway rhei00061
Organism: Rheinheimera sp. F8 (Prokaryotes > Bacteria > other Gammaproteobacteria > Rheinheimera)
The steps and any description are KEGG's general ones. This genome's genes are matched to them by orthology.
Class: Metabolism > Lipid metabolism

[Fatty acid biosynthesis, elongation (module M00083, complete in this genome)]
1. Acetyl-[acyl-carrier protein] + Malonyl-[acyl-carrier protein] => Acetoacetyl-[acp]. Acetyl-[acyl-carrier protein] + Malonyl-[acyl-carrier protein] <=> Acetoacetyl-[acp] + CO2 + Acyl-carrier protein (R04355, EC 2.3.1.179, 2.3.1.41). Catalysed by 3-oxoacyl-[acyl-carrier-protein] synthase I: ATY27_01030; 3-oxoacyl-[acyl-carrier-protein] synthase II: ATY27_14205.
2. Acetoacetyl-[acp] <=> (3R)-3-Hydroxybutanoyl-[acyl-carrier protein]. (3R)-3-Hydroxybutanoyl-[acyl-carrier protein] + NADP+ <=> Acetoacetyl-[acp] + NADPH + H+ (R04533, EC 1.1.1.100). Catalysed by 3-oxoacyl-[acyl-carrier protein] reductase: fabG (ATY27_14110), fabG (ATY27_14195).
3. (3R)-3-Hydroxybutanoyl-[acyl-carrier protein] <=> But-2-enoyl-[acyl-carrier protein]. (3R)-3-Hydroxybutanoyl-[acyl-carrier protein] <=> But-2-enoyl-[acyl-carrier protein] + H2O (R04428, EC 4.2.1.59). Catalysed by 3-hydroxyacyl-[acyl-carrier protein] dehydratase / trans-2-decenoyl-[acyl-carrier protein] isomerase: ATY27_14770; 3-hydroxyacyl-[acyl-carrier-protein] dehydratase: ATY27_01260.
4. But-2-enoyl-[acyl-carrier protein] <=> Butyryl-[acp]. Butyryl-[acp] + NAD+ <=> But-2-enoyl-[acyl-carrier protein] + NADH + H+ (R04429, EC 1.3.1.9). Catalysed by enoyl-[acyl-carrier protein] reductase / trans-2-enoyl-CoA reductase (NAD+): ATY27_16300.
5. Butyryl-[acp] + Malonyl-[acyl-carrier protein] => 3-Oxohexanoyl-[acp]. Butyryl-[acp] + Malonyl-[acyl-carrier protein] <=> 3-Oxohexanoyl-[acp] + CO2 + Acyl-carrier protein (R04952, EC 2.3.1.179, 2.3.1.41). Catalysed by 3-oxoacyl-[acyl-carrier-protein] synthase I: ATY27_01030; 3-oxoacyl-[acyl-carrier-protein] synthase II: ATY27_14205.
6. 3-Oxohexanoyl-[acp] <=> (3R)-3-Hydroxyhexanoyl-[acyl-carrier protein]. (3R)-3-Hydroxyhexanoyl-[acyl-carrier protein] + NADP+ <=> 3-Oxohexanoyl-[acp] + NADPH + H+ (R04953, EC 1.1.1.100). Catalysed by 3-oxoacyl-[acyl-carrier protein] reductase: fabG.
7. (3R)-3-Hydroxyhexanoyl-[acyl-carrier protein] <=> trans-Hex-2-enoyl-[acp]. (3R)-3-Hydroxyhexanoyl-[acyl-carrier protein] <=> trans-Hex-2-enoyl-[acp] + H2O (R04954, EC 4.2.1.59). Catalysed by 3-hydroxyacyl-[acyl-carrier protein] dehydratase / trans-2-decenoyl-[acyl-carrier protein] isomerase: ATY27_14770; 3-hydroxyacyl-[acyl-carrier-protein] dehydratase: ATY27_01260.
8. trans-Hex-2-enoyl-[acp] <=> Hexanoyl-[acp]. Hexanoyl-[acp] + NAD+ <=> trans-Hex-2-enoyl-[acp] + NADH + H+ (R04955, EC 1.3.1.9). Catalysed by enoyl-[acyl-carrier protein] reductase / trans-2-enoyl-CoA reductase (NAD+): ATY27_16300.
9. Hexanoyl-[acp] + Malonyl-[acyl-carrier protein] => 3-Oxooctanoyl-[acp]. Hexanoyl-[acp] + Malonyl-[acyl-carrier protein] <=> 3-Oxooctanoyl-[acp] + CO2 + Acyl-carrier protein (R04957, EC 2.3.1.179, 2.3.1.41). Catalysed by 3-oxoacyl-[acyl-carrier-protein] synthase I: ATY27_01030; 3-oxoacyl-[acyl-carrier-protein] synthase II: ATY27_14205.
10. 3-Oxooctanoyl-[acp] <=> (3R)-3-Hydroxyoctanoyl-[acyl-carrier protein]. (3R)-3-Hydroxyoctanoyl-[acyl-carrier protein] + NADP+ <=> 3-Oxooctanoyl-[acp] + NADPH + H+ (R04536, EC 1.1.1.100). Catalysed by 3-oxoacyl-[acyl-carrier protein] reductase: fabG.
11. (3R)-3-Hydroxyoctanoyl-[acyl-carrier protein] <=> trans-Oct-2-enoyl-[acp]. (3R)-3-Hydroxyoctanoyl-[acyl-carrier protein] <=> trans-Oct-2-enoyl-[acp] + H2O (R04537, EC 4.2.1.59). Catalysed by 3-hydroxyacyl-[acyl-carrier protein] dehydratase / trans-2-decenoyl-[acyl-carrier protein] isomerase: ATY27_14770; 3-hydroxyacyl-[acyl-carrier-protein] dehydratase: ATY27_01260.
12. trans-Oct-2-enoyl-[acp] <=> Octanoyl-[acp]. Octanoyl-[acp] + NAD+ <=> trans-Oct-2-enoyl-[acp] + NADH + H+ (R04958, EC 1.3.1.9). Catalysed by enoyl-[acyl-carrier protein] reductase / trans-2-enoyl-CoA reductase (NAD+): ATY27_16300.
13. Octanoyl-[acp] + Malonyl-[acyl-carrier protein] => 3-Oxodecanoyl-[acp]. Octanoyl-[acp] + Malonyl-[acyl-carrier protein] <=> 3-Oxodecanoyl-[acp] + CO2 + Acyl-carrier protein (R04960, EC 2.3.1.179, 2.3.1.41). Catalysed by 3-oxoacyl-[acyl-carrier-protein] synthase I: ATY27_01030; 3-oxoacyl-[acyl-carrier-protein] synthase II: ATY27_14205.
14. 3-Oxodecanoyl-[acp] <=> (3R)-3-Hydroxydecanoyl-[acyl-carrier protein]. (3R)-3-Hydroxydecanoyl-[acyl-carrier protein] + NADP+ <=> 3-Oxodecanoyl-[acp] + NADPH (R04534, EC 1.1.1.100). Catalysed by 3-oxoacyl-[acyl-carrier protein] reductase: fabG.
15. (3R)-3-Hydroxydecanoyl-[acyl-carrier protein] <=> trans-Dec-2-enoyl-[acp]. (3R)-3-Hydroxydecanoyl-[acyl-carrier protein] <=> trans-Dec-2-enoyl-[acp] + H2O (R04535, EC 4.2.1.59). Catalysed by 3-hydroxyacyl-[acyl-carrier protein] dehydratase / trans-2-decenoyl-[acyl-carrier protein] isomerase: ATY27_14770; 3-hydroxyacyl-[acyl-carrier-protein] dehydratase: ATY27_01260.
16. trans-Dec-2-enoyl-[acp] <=> Decanoyl-[acp]. Decanoyl-[acp] + NAD+ <=> trans-Dec-2-enoyl-[acp] + NADH + H+ (R04961, EC 1.3.1.9). Catalysed by enoyl-[acyl-carrier protein] reductase / trans-2-enoyl-CoA reductase (NAD+): ATY27_16300.
17. Decanoyl-[acp] + Malonyl-[acyl-carrier protein] => 3-Oxododecanoyl-[acp]. Decanoyl-[acp] + Malonyl-[acyl-carrier protein] <=> 3-Oxododecanoyl-[acp] + CO2 + Acyl-carrier protein (R04963, EC 2.3.1.179, 2.3.1.41). Catalysed by 3-oxoacyl-[acyl-carrier-protein] synthase I: ATY27_01030; 3-oxoacyl-[acyl-carrier-protein] synthase II: ATY27_14205.
18. 3-Oxododecanoyl-[acp] <=> (3R)-3-Hydroxydodecanoyl-[acyl-carrier protein]. (3R)-3-Hydroxydodecanoyl-[acyl-carrier protein] + NADP+ <=> 3-Oxododecanoyl-[acp] + NADPH + H+ (R04964, EC 1.1.1.100). Catalysed by 3-oxoacyl-[acyl-carrier protein] reductase: fabG.
19. (3R)-3-Hydroxydodecanoyl-[acyl-carrier protein] <=> trans-Dodec-2-enoyl-[acp]. (3R)-3-Hydroxydodecanoyl-[acyl-carrier protein] <=> trans-Dodec-2-enoyl-[acp] + H2O (R04965, EC 4.2.1.59). Catalysed by 3-hydroxyacyl-[acyl-carrier protein] dehydratase / trans-2-decenoyl-[acyl-carrier protein] isomerase: ATY27_14770; 3-hydroxyacyl-[acyl-carrier-protein] dehydratase: ATY27_01260.
20. trans-Dodec-2-enoyl-[acp] <=> Dodecanoyl-[acyl-carrier protein]. Dodecanoyl-[acyl-carrier protein] + NAD+ <=> trans-Dodec-2-enoyl-[acp] + NADH + H+ (R04724, EC 1.3.1.9). Catalysed by enoyl-[acyl-carrier protein] reductase / trans-2-enoyl-CoA reductase (NAD+): ATY27_16300.
21. Dodecanoyl-[acyl-carrier protein] + Malonyl-[acyl-carrier protein] => 3-Oxotetradecanoyl-[acp]. Dodecanoyl-[acyl-carrier protein] + Malonyl-[acyl-carrier protein] <=> 3-Oxotetradecanoyl-[acp] + CO2 + Acyl-carrier protein (R04726, EC 2.3.1.179, 2.3.1.41). Catalysed by 3-oxoacyl-[acyl-carrier-protein] synthase I: ATY27_01030; 3-oxoacyl-[acyl-carrier-protein] synthase II: ATY27_14205.
22. 3-Oxotetradecanoyl-[acp] <=> (3R)-3-Hydroxytetradecanoyl-[acyl-carrier protein]. (3R)-3-Hydroxytetradecanoyl-[acyl-carrier protein] + NADP+ <=> 3-Oxotetradecanoyl-[acp] + NADPH + H+ (R04566, EC 1.1.1.100). Catalysed by 3-oxoacyl-[acyl-carrier protein] reductase: fabG.
23. (3R)-3-Hydroxytetradecanoyl-[acyl-carrier protein] <=> trans-Tetradec-2-enoyl-[acp]. (3R)-3-Hydroxytetradecanoyl-[acyl-carrier protein] <=> trans-Tetradec-2-enoyl-[acp] + H2O (R04568, EC 4.2.1.59). Catalysed by 3-hydroxyacyl-[acyl-carrier protein] dehydratase / trans-2-decenoyl-[acyl-carrier protein] isomerase: ATY27_14770; 3-hydroxyacyl-[acyl-carrier-protein] dehydratase: ATY27_01260.
24. trans-Tetradec-2-enoyl-[acp] <=> Tetradecanoyl-[acp]. Tetradecanoyl-[acp] + NAD+ <=> trans-Tetradec-2-enoyl-[acp] + NADH + H+ (R04966, EC 1.3.1.9). Catalysed by enoyl-[acyl-carrier protein] reductase / trans-2-enoyl-CoA reductase (NAD+): ATY27_16300.
25. Tetradecanoyl-[acp] + Malonyl-[acyl-carrier protein] => 3-Oxohexadecanoyl-[acp]. Tetradecanoyl-[acp] + Malonyl-[acyl-carrier protein] <=> 3-Oxohexadecanoyl-[acp] + CO2 + Acyl-carrier protein (R04968, EC 2.3.1.179, 2.3.1.41). Catalysed by 3-oxoacyl-[acyl-carrier-protein] synthase I: ATY27_01030; 3-oxoacyl-[acyl-carrier-protein] synthase II: ATY27_14205.
26. 3-Oxohexadecanoyl-[acp] <=> (3R)-3-Hydroxypalmitoyl-[acyl-carrier protein]. (3R)-3-Hydroxypalmitoyl-[acyl-carrier protein] + NADP+ <=> 3-Oxohexadecanoyl-[acp] + NADPH + H+ (R04543, EC 1.1.1.100). Catalysed by 3-oxoacyl-[acyl-carrier protein] reductase: fabG.
27. (3R)-3-Hydroxypalmitoyl-[acyl-carrier protein] <=> trans-Hexadec-2-enoyl-[acp]. (3R)-3-Hydroxypalmitoyl-[acyl-carrier protein] <=> trans-Hexadec-2-enoyl-[acp] + H2O (R04544, EC 4.2.1.59). Catalysed by 3-hydroxyacyl-[acyl-carrier protein] dehydratase / trans-2-decenoyl-[acyl-carrier protein] isomerase: ATY27_14770; 3-hydroxyacyl-[acyl-carrier-protein] dehydratase: ATY27_01260.
28. trans-Hexadec-2-enoyl-[acp] <=> Hexadecanoyl-[acp]. Hexadecanoyl-[acp] + NAD+ <=> trans-Hexadec-2-enoyl-[acp] + NADH + H+ (R04969, EC 1.3.1.9). Catalysed by enoyl-[acyl-carrier protein] reductase / trans-2-enoyl-CoA reductase (NAD+): ATY27_16300.

[Fatty acid biosynthesis, initiation (module M00082, complete in this genome)]
1. Acetyl-CoA <=> Malonyl-CoA. ATP + Acetyl-CoA + HCO3- <=> ADP + Orthophosphate + Malonyl-CoA (R00742, EC 6.4.1.2). Catalysed by acetyl-CoA carboxylase, biotin carboxylase subunit: ATY27_09640; acetyl-CoA carboxylase carboxyl transferase subunit alpha: ATY27_01235; acetyl-CoA carboxylase carboxyl transferase subunit beta: ATY27_01005; acetyl-CoA carboxylase biotin carboxyl carrier protein: ATY27_09645.
2. Malonyl-CoA => Malonyl-[acyl-carrier protein]. Malonyl-CoA + Acyl-carrier protein <=> CoA + Malonyl-[acyl-carrier protein] (R01626, EC 2.3.1.39). Catalysed by [acyl-carrier-protein] S-malonyltransferase: ATY27_14190.
3. From the substrate of step 1: Acetyl-CoA => Acetyl-[acyl-carrier protein]. Reaction R01624. No gene is listed for this step.
4. Acetyl-[acyl-carrier protein] + Malonyl-[acyl-carrier protein] => Acetoacetyl-[acp]. Reaction R04355 (ATY27_01030, ATY27_14205), as in step 1 of module M00083.
  Alternative to steps 3-4: Acetyl-CoA + Malonyl-[acyl-carrier protein] => Acetoacetyl-[acp]. Acetyl-CoA + Malonyl-[acyl-carrier protein] <=> Acetoacetyl-[acp] + CoA + CO2 (R10707, EC 2.3.1.180). Catalysed by 3-oxoacyl-[acyl-carrier-protein] synthase III: ATY27_14185.

[Further reactions]
  Hexadecanoic acid => Palmitoyl-CoA. ATP + Hexadecanoic acid + CoA <=> AMP + Palmitoyl-CoA + Diphosphate (R01280, EC 6.2.1.3). Catalysed by long-chain-fatty-acid---CoA ligase: ATY27_00525.
  Acyl-[acyl-carrier protein] + Malonyl-[acyl-carrier protein] => 3-Oxoacyl-[acyl-carrier protein]. Acyl-[acyl-carrier protein] + Malonyl-[acyl-carrier protein] <=> 3-Oxoacyl-[acyl-carrier protein] + CO2 + Acyl-carrier protein (R02768, EC 2.3.1.179, 2.3.1.41). Catalysed by 3-oxoacyl-[acyl-carrier-protein] synthase I: ATY27_01030; 3-oxoacyl-[acyl-carrier-protein] synthase II: ATY27_14205.
  3-Oxoacyl-[acyl-carrier protein] <=> (3R)-3-Hydroxyacyl-[acyl-carrier protein]. (3R)-3-Hydroxyacyl-[acyl-carrier protein] + NADP+ <=> 3-Oxoacyl-[acyl-carrier protein] + NADPH + H+ (R02767, EC 1.1.1.100). Catalysed by 3-oxoacyl-[acyl-carrier protein] reductase: fabG.
  (3R)-3-Hydroxyacyl-[acyl-carrier protein] <=> trans-2,3-Dehydroacyl-[acyl-carrier protein]. (3R)-3-Hydroxyacyl-[acyl-carrier protein] <=> trans-2,3-Dehydroacyl-[acyl-carrier protein] + H2O (R10208, EC 4.2.1.59). Catalysed by 3-hydroxyacyl-[acyl-carrier protein] dehydratase / trans-2-decenoyl-[acyl-carrier protein] isomerase: ATY27_14770; 3-hydroxyacyl-[acyl-carrier-protein] dehydratase: ATY27_01260.
  trans-2,3-Dehydroacyl-[acyl-carrier protein] <=> Acyl-[acyl-carrier protein]. Acyl-[acyl-carrier protein] + NAD+ <=> trans-2,3-Dehydroacyl-[acyl-carrier protein] + NADH + H+ (R01403, EC 1.3.1.9). Catalysed by enoyl-[acyl-carrier protein] reductase / trans-2-enoyl-CoA reductase (NAD+): ATY27_16300.
  Hexadecanoyl-[acp] + Malonyl-[acyl-carrier protein] => 3-Oxostearoyl-[acp]. Hexadecanoyl-[acp] + Malonyl-[acyl-carrier protein] <=> 3-Oxostearoyl-[acp] + Acyl-carrier protein + CO2 (R07762, EC 2.3.1.179, 2.3.1.41). Catalysed by 3-oxoacyl-[acyl-carrier-protein] synthase I: ATY27_01030; 3-oxoacyl-[acyl-carrier-protein] synthase II: ATY27_14205.
  3-Oxostearoyl-[acp] <=> (3R)-3-Hydroxyoctadecanoyl-[acyl-carrier protein]. 3-Oxostearoyl-[acp] + NADPH + H+ <=> (3R)-3-Hydroxyoctadecanoyl-[acyl-carrier protein] + NADP+ (R07763, EC 1.1.1.100). Catalysed by 3-oxoacyl-[acyl-carrier protein] reductase: fabG.
  (3R)-3-Hydroxyoctadecanoyl-[acyl-carrier protein] <=> (2E)-Octadecenoyl-[acp]. (3R)-3-Hydroxyoctadecanoyl-[acyl-carrier protein] <=> (2E)-Octadecenoyl-[acp] + H2O (R07764, EC 2.3.1.-, 4.2.1.-). Catalysed by 3-hydroxyacyl-[acyl-carrier-protein] dehydratase: ATY27_01260.
  trans-Dec-2-enoyl-[acp] <=> cis-Dec-3-enoyl-[acp] (R07639, EC 5.3.3.14). Catalysed by 3-hydroxyacyl-[acyl-carrier protein] dehydratase / trans-2-decenoyl-[acyl-carrier protein] isomerase: ATY27_14770.
  Long-chain fatty acid => Long-chain acyl-CoA. ATP + Long-chain fatty acid + CoA <=> AMP + Diphosphate + Long-chain acyl-CoA (R00390, EC 6.2.1.3). Catalysed by long-chain-fatty-acid---CoA ligase: ATY27_00525.

[Other genes on the map]
  ATY27_14200: acyl carrier protein [K02078]

[Modules complete in this genome]
  beta-Oxidation, acyl-CoA synthesis (M00086)
  Fatty acid biosynthesis, initiation (M00082)
  Fatty acid biosynthesis, elongation (M00083)
